One subsystem of Gut microbiome atlas model msp_0286, a genome-scale metabolic model of Ruminococcus sp. 37 24 & sp. 2789STDY5834934 (metagenomic species pangenome msp_0286): 16 reactions.
The model file names no subsystems; reactions are grouped by the subsystem or pathway that their identifiers have in BiGG, VMH, KEGG or MetaCyc, so a group may be only a fragment of its pathway.

reaction | equation | compartment | EC | gene rule | PMID
(R)-Mevalonate:NAD+ oxidoreductase (CoA-acetylating) | 2 NAD + CoA + Mevalonic acid <-> 2 NADH + 2 H+ + HMG-CoA | cytosol | 1.1.1.88 | - | -
ATP:(R)-5-phosphomevalonate phosphotransferase | ATP + 5-phosphomevalonate <-> ADP + 5-diphosphomevalonate | cytosol | 2.7.4.2 | - | -
ATP:(R)-5-diphosphomevalonate carboxy-lyase (dehydrating) | ATP + 5-diphosphomevalonate -> ADP + Phosphate + CO2 + Isopentenyldiphosphate | cytosol | 4.1.1.33 | - | -
Isopentenyl-diphosphate delta3-delta2-isomerase | Isopentenyldiphosphate <-> DMAPP | cytosol | 5.3.3.2 | - | -
Dimethylallyl-diphosphate:isopentenyl-diphosphate | Isopentenyldiphosphate + DMAPP -> PPi + Geranyldiphosphate | cytosol | 2.5.1.1, 2.5.1.10, 2.5.1.29 | - | -
Geranyl-diphosphate:isopentenyl-diphosphate geranyltrans-transferase | Isopentenyldiphosphate + Geranyldiphosphate -> PPi + Farnesyldiphosphate | cytosol | 2.5.1.1, 2.5.1.10, 2.5.1.29 | - | -
trans,trans-Farnesyl-diphosphate:isopentenyl-diphosphate | Isopentenyldiphosphate + Farnesyldiphosphate -> PPi + Geranylgeranyl diphosphate | cytosol | 2.5.1.29 | - | -
decaprenyl synthase | 7 Isopentenyldiphosphate + Farnesyldiphosphate -> 7 PPi + all trans Decaprenyl diphosphate | cytosol | 2.5.1.91 | - | -
di-trans,poly-cis-Decaprenyl-diphosphate:isopentenyl-diphosphate | 7 Isopentenyldiphosphate + trans,trans,cis-Geranylgeranyl diphosphate -> 7 PPi + Bactoprenyl diphosphate | cytosol | 2.5.1.31 | - | -
CTP: 2-C-Methyl-D-erythritol 4-phosphate cytidylyltransferase | CTP + 2-C-methyl-D-erythritol4-phosphate <-> PPi + 4--cytidine5-diphospho-2-C-methyl-D-erythritol | cytosol | 2.7.7.60 | - | -
ATP: 4-(Cytidine 5'-diphospho)-2-C-methyl-D-erythritol | ATP + 4--cytidine5-diphospho-2-C-methyl-D-erythritol <-> ADP + 2-phospho-4--cytidine5-diphospho-2-C-methyl-D-erythritol | cytosol | 2.7.1.148 | - | -
2-Phospho-4-(cytidine 5'-diphospho)-2-C-methyl-D-erythritol | CMP + 2-C-methyl-D-erythritol2-4-cyclodiphosphate -> 2-phospho-4--cytidine5-diphospho-2-C-methyl-D-erythritol | cytosol | 4.6.1.12 | - | -
1-Deoxy-D-xylulose-5-phosphate isomeroreductase | NADP + 2-C-methyl-D-erythritol4-phosphate <-> NADPH + H+ + 1-deoxy-D-xylulose5-phosphate | cytosol | 1.1.1.267 | - | -
(E)-4-hydroxy-3-methylbut-2-en-1-yl-diphosphate:oxidized ferredoxinoxidoreductase (hydrating) | 2-C-methyl-D-erythritol2-4-cyclodiphosphate + 2 Reducedferredoxin <-> H2O + 1-Hydroxy-2-methyl-2-butenyl 4-diphosphate + 2 Oxidizedferredoxin | cytosol | 1.17.7.1 | - | -
isopentenyl-diphosphate:NAD(P)+ oxidoreductase | NADPH + H+ + 1-Hydroxy-2-methyl-2-butenyl 4-diphosphate -> H2O + NADP + Isopentenyldiphosphate | cytosol | 1.17.1.2 | - | -
1-hydroxy-2-methyl-2-(E)-butenyl 4-diphosphate reductase (dmpp) | NADH + H+ + 1-Hydroxy-2-methyl-2-butenyl 4-diphosphate -> H2O + NAD + DMAPP | cytosol | 1.17.1.2 | - | -

Subsystem: Terpenoid backbone biosynthesis